AGORA2 Enterococcus faecium HF50215: Aminosugar metabolism
Organism: Enterococcus faecium HF50215
13 reactions and 12 genes.

reaction | equation | compartment | EC | gene rule | PMID
Hexosaminidase | N,N-diacetylchitobiose + H2O <-> 2 N-acetyl-D-glucosamine | cytosol | 3.2.1.52 | SSG_RS05970 | -
N-Acetylglucosamine Kinase | N-acetyl-D-glucosamine + ATP -> N-acetyl-D-glucosamine 6-phosphate(2-) + ADP + H+ | cytosol | 2.7.1.59 | - | -
N-Acetylglucosamine-6-Phosphate Deacetylase | N-acetyl-D-glucosamine 6-phosphate(2-) + H2O -> Acetate + D-Glucosamine 6-phosphate | cytosol | 3.5.1.25 | SSG_RS11280 | -
Glucosamine-6-Phosphate Deaminase | D-Glucosamine 6-phosphate + H2O -> D-Fructose 6-phosphate + Ammonium | cytosol | 3.5.99.6 | SSG_RS13605 | -
Glutamine-Fructose-6-Phosphate Transaminase | D-Fructose 6-phosphate + L-glutamine -> D-Glucosamine 6-phosphate + L-glutamate | cytosol | 2.6.1.16 | 1157485.3.1948.peg | -
N-acetylmannosamine 6-phosphate epimerase | N-acetyl-D-mannosamine 6-phosphate(2-) <-> N-acetyl-D-glucosamine 6-phosphate(2-) | cytosol | 5.1.3.9 | SSG_RS09610 | -
UDP-N-Acetylglucosamine Diphosphorylase | N-Acetyl-D-glucosamine 1-phosphate + H+ + UTP -> Diphosphate + UDP-N-acetyl-alpha-D-glucosamine(2-) | cytosol | 2.7.7.23 | 1157485.3.850_5_4.peg | -
UDP-N-acetylglucosamine 2-epimerase | UDP-N-acetyl-alpha-D-glucosamine(2-) <-> UDP-N-acetyl-D-mannosamine | cytosol | 5.1.3.14 | SSG_RS07925 | -
beta-1,4-N-acetylmannosaminyltransferase | UDP-N-acetyl-D-mannosamine + Undecaprenyl diphospho N-acetyl-glucosamine <-> N-Acetyl-beta-D-mannosaminyl-1,4-N-acetyl-D- glucosaminyldiphosphoundecaprenol + H+ + UDP | cytosol | 2.4.1.187 | - | -
UDP-N-acetyl-D-glucosamine 2-epimerase (Hydrolysis) | H2O + UDP-N-acetyl-alpha-D-glucosamine(2-) <-> N-acetyl-D-mannosamine + H+ + UDP | cytosol | 3.2.1.183, 5.1.3.14, 5.1.3.7 | SSG_RS07925 | -
N-Acetyl-D-Mannosamine Kinase | N-acetyl-D-mannosamine + ATP -> N-acetyl-D-mannosamine 6-phosphate(2-) + ADP + H+ | cytosol | 2.7.1.60 | SSG_RS07515 | -
UDP-N-Acetylglucosamine 4-Epimerase | UDP-N-acetyl-alpha-D-glucosamine(2-) <-> UDP-N-acetyl-D-galactosamine(2-) | cytosol | 5.1.3.7 | SSG_RS16880 or SSG_RS08435 | -
UDP-N-acetylglucosamine 1-carboxyvinyltransferase (EC 2.5.1.7) | Phosphoenolpyruvate + UDP-N-acetyl-alpha-D-glucosamine(2-) <-> phosphate + UDP-N-acetyl-3-O-(1-carboxyvinyl)-D-glucosamine | cytosol | 2.5.1.7 | SSG_RS15955 or SSG_RS07495 | -